Linoleic acid metabolism in Synechococcus sp. (strain CC9902)
Subsystem of Path2Models BMID000000141187, a genome-scale metabolic model of Synechococcus sp. (strain CC9902). It holds 1 reaction and 1 gene.
The model assigns no subsystems; reactions are grouped by the KEGG pathway of their KEGG reaction, so a group may be only a fragment of its pathway. Arrows are two-way because the pipeline did not curate directions.

reaction | equation | compartment | EC | gene rule | PMID
Linoleoyl-CoA,hydrogen-donor:oxygen oxidoreductase | 2 H2O + gamma-linolenate + an oxidized electron acceptor <-> AH2 + linoleate + dioxygen | intracellular | 1.14.19.-, 1.14.19.3 | MetaCyc_GJCI_143_MONOMER | -